# Peptidoglycan biosynthesis - Bacillus thuringiensis serovar kurstaki YBT-1520
KEGG pathway bthr00550
Organism: Bacillus thuringiensis serovar kurstaki YBT-1520 (Prokaryotes > Bacteria > Bacilli > Bacillus)
Projected from a reference pathway through KEGG orthologs, so not all of it need apply to this organism.
Only part of this genome's gene assignments is listed here.
Class: Metabolism > Glycan biosynthesis and metabolism

Reactions
- UDP-N-acetylmuramate => UDP-N-acetylmuramoyl-L-alanine. ATP + UDP-N-acetylmuramate + L-Alanine <=> ADP + Orthophosphate + UDP-N-acetylmuramoyl-L-alanine (R03193, EC 6.3.2.8). Catalysed by UDP-N-acetylmuramate--alanine ligase: murC (YBT1520_24775).
- UDP-N-acetylmuramoyl-L-alanine => UDP-N-acetylmuramoyl-L-alanyl-D-glutamate. ATP + UDP-N-acetylmuramoyl-L-alanine + D-Glutamate <=> ADP + Orthophosphate + UDP-N-acetylmuramoyl-L-alanyl-D-glutamate (R02783, EC 6.3.2.9). Catalysed by UDP-N-acetylmuramoylalanine--D-glutamate ligase: murD (YBT1520_20785).
- UDPMurNAc(oyl-L-Ala-D-gamma-Glu-L-Lys-D-Ala-D-Ala) + di-trans,poly-cis-Undecaprenyl phosphate => MurAc(oyl-L-Ala-D-gamma-Glu-L-Lys-D-Ala-D-Ala)-diphospho-undecaprenol. UDPMurNAc(oyl-L-Ala-D-gamma-Glu-L-Lys-D-Ala-D-Ala) + di-trans,poly-cis-Undecaprenyl phosphate <=> UMP + MurAc(oyl-L-Ala-D-gamma-Glu-L-Lys-D-Ala-D-Ala)-diphospho-undecaprenol (R05629, EC 2.7.8.13). Catalysed by phospho-N-acetylmuramoyl-pentapeptide-transferase: mraY (YBT1520_20790).
- MurAc(oyl-L-Ala-D-gamma-Glu-L-Lys-D-Ala-D-Ala)-diphospho-undecaprenol => Undecaprenyl-diphospho-N-acetylmuramoyl-(N-acetylglucosamine)-L-alanyl-gamma-D-glutamyl-L-lysyl-D-alanyl-D-alanine. MurAc(oyl-L-Ala-D-gamma-Glu-L-Lys-D-Ala-D-Ala)-diphospho-undecaprenol + UDP-N-acetyl-alpha-D-glucosamine <=> Undecaprenyl-diphospho-N-acetylmuramoyl-(N-acetylglucosamine)-L-alanyl-gamma-D-glutamyl-L-lysyl-D-alanyl-D-alanine + UDP (R05662, EC 2.4.1.227). Catalysed by UDP-N-acetylglucosamine--N-acetylmuramyl-(pentapeptide) pyrophosphoryl-undecaprenol N-acetylglucosamine transferase: YBT1520_19935, murG (YBT1520_20775).
- UDP-N-acetylmuramoyl-L-alanyl-D-glutamate => UDP-N-acetylmuramoyl-L-alanyl-gamma-D-glutamyl-meso-2,6-diaminopimelate. ATP + UDP-N-acetylmuramoyl-L-alanyl-D-glutamate + meso-2,6-Diaminoheptanedioate <=> ADP + Orthophosphate + UDP-N-acetylmuramoyl-L-alanyl-gamma-D-glutamyl-meso-2,6-diaminopimelate (R02788, EC 6.3.2.13). Catalysed by UDP-N-acetylmuramoyl-L-alanyl-D-glutamate--2,6-diaminopimelate ligase: murE (YBT1520_20795).
- UDP-N-acetylmuramoyl-L-alanyl-D-glutamyl-6-carboxy-L-lysyl-D-alanyl-D-alanine + di-trans,poly-cis-Undecaprenyl phosphate => Undecaprenyl-diphospho-N-acetylmuramoyl-L-alanyl-D-glutamyl-meso-2,6-diaminopimeloyl-D-alanyl-D-alanine. UDP-N-acetylmuramoyl-L-alanyl-D-glutamyl-6-carboxy-L-lysyl-D-alanyl-D-alanine + di-trans,poly-cis-Undecaprenyl phosphate <=> UMP + Undecaprenyl-diphospho-N-acetylmuramoyl-L-alanyl-D-glutamyl-meso-2,6-diaminopimeloyl-D-alanyl-D-alanine (R05630, EC 2.7.8.13). Catalysed by phospho-N-acetylmuramoyl-pentapeptide-transferase: mraY.
- Undecaprenyl-diphospho-N-acetylmuramoyl-L-alanyl-D-glutamyl-meso-2,6-diaminopimeloyl-D-alanyl-D-alanine => Undecaprenyl-diphospho-N-acetylmuramoyl-(N-acetylglucosamine)-L-alanyl-D-glutamyl-meso-2,6-diaminopimeloyl-D-alanyl-D-alanine. Undecaprenyl-diphospho-N-acetylmuramoyl-L-alanyl-D-glutamyl-meso-2,6-diaminopimeloyl-D-alanyl-D-alanine + UDP-N-acetyl-alpha-D-glucosamine <=> Undecaprenyl-diphospho-N-acetylmuramoyl-(N-acetylglucosamine)-L-alanyl-D-glutamyl-meso-2,6-diaminopimeloyl-D-alanyl-D-alanine + UDP (R05032, EC 2.4.1.227). Catalysed by UDP-N-acetylglucosamine--N-acetylmuramyl-(pentapeptide) pyrophosphoryl-undecaprenol N-acetylglucosamine transferase: YBT1520_19935, murG.
- D-Alanine <=> D-Alanyl-D-alanine. ATP + 2 D-Alanine <=> ADP + Orthophosphate + D-Alanyl-D-alanine (R01150, EC 6.3.2.4). Catalysed by D-alanine-D-alanine ligase: ddl (YBT1520_01150), ddl (YBT1520_16740).
- trans,trans-Farnesyl diphosphate => di-trans,poly-cis-Undecaprenyl diphosphate. trans,trans-Farnesyl diphosphate + 8 Isopentenyl diphosphate <=> di-trans,poly-cis-Undecaprenyl diphosphate + 8 Diphosphate (R06447, EC 2.5.1.31). Catalysed by undecaprenyl diphosphate synthase: YBT1520_20300.
- di-trans,poly-cis-Undecaprenyl diphosphate => di-trans,poly-cis-Undecaprenyl phosphate. di-trans,poly-cis-Undecaprenyl diphosphate + H2O <=> di-trans,poly-cis-Undecaprenyl phosphate + Orthophosphate (R05627, EC 3.6.1.27). Catalysed by undecaprenyl-diphosphatase: YBT1520_01895; undecaprenyl-diphosphatase: YBT1520_16500.

Other genes on the map
- YBT1520_20975: cell division protein,FtsW/RodA/SpoVE family [K03588; EC 2.4.99.28]
- YBT1520_00045: D-alanyl-D-alanine carboxypeptidase DacA [K07258; EC 3.4.16.4]
- YBT1520_07480: D-alanyl-D-alanine carboxypeptidase [K07258; EC 3.4.16.4]
- YBT1520_08450: D-alanyl-D-alanine carboxypeptidase [K07258; EC 3.4.16.4]
- YBT1520_10540: D-alanyl-D-alanine carboxypeptidase [K07258; EC 3.4.16.4]
- YBT1520_13320: D-alanyl-D-alanine carboxypeptidase [K07258; EC 3.4.16.4]
- YBT1520_17065: D-alanyl-D-alanine carboxypeptidase [K07258; EC 3.4.16.4]
- YBT1520_21705: D-alanyl-D-alanine carboxypeptidase [K07258; EC 3.4.16.4]
- YBT1520_26625: D-alanyl-D-alanine carboxypeptidase [K07258; EC 3.4.16.4]
- YBT1520_28745: D-alanyl-D-alanine carboxypeptidase [K07258; EC 3.4.16.4]
- YBT1520_11135: D-alanyl-D-alanine carboxypeptidase [K07260; EC 3.4.17.14]
- YBT1520_17495: D-alanyl-D-alanine carboxypeptidase [K07260; EC 3.4.17.14]
- YBT1520_23845: D-alanyl-D-alanine carboxypeptidase [K07260; EC 3.4.17.14]
- YBT1520_25575: D-alanyl-D-alanine carboxypeptidase [K07260; EC 3.4.17.14]
- YBT1520_30214: D-alanyl-D-alanine carboxypeptidase [K07260; EC 3.4.17.14]
- YBT1520_28675: penicillin-binding protein [K21464; EC 2.4.99.28, 3.4.16.4]
